One subsystem of Rectum.out.p_ctg.gfa.seq.fa.len.circular.fa.143 (ParkinsonLab/ChickenGIT_modeling), a genome-scale metabolic model of an organism or community that the file does not name: 5 reactions and 2 genes.

reaction | equation | compartment | EC | gene rule | PMID
Phenylethylalcohol:NAD+ oxidoreductase | NAD + 2-phenylethanol <=> H+ + NADH + alpha-Tolualdehyde | cytosol | 1.1.1.1 | Rectum_out_p_ctg_gfa_seq_fa_len_circular_1252380_1249810 or Rectum_out_p_ctg_gfa_seq_fa_len_circular_805811_803553 | -
4-Hydroxyphenylethanol:NAD+ oxidoreductase | NAD + Tyrosol <=> H+ + NADH + 4-Hydroxyphenylacetaldehyde | cytosol | 1.1.1.1 | Rectum_out_p_ctg_gfa_seq_fa_len_circular_1252380_1249810 or Rectum_out_p_ctg_gfa_seq_fa_len_circular_805811_803553 | -
p-Methylbenzaldehyde:NADP+ oxidoreductase | H2O + NADP + p-Tolualdehyde <=> 2 H+ + NADPH + Toluate | cytosol | 1.2.1.28 | - | -
rxn03934 | H2O + NADP + o-Tolualdehyde <=> 2 H+ + NADPH + o-Toluate | cytosol | 1.2.1.28 | - | -
rxn03935 | H2O + NADP + m-Tolualdehyde <=> 2 H+ + NADPH + m-toluate | cytosol | 1.2.1.28 | - | -

Subsystem: 2,5-xylenol and 3,5-xylenol degradation